A KEGG organism pathway
Organism: Wukongibacter sp. M2B1 (Prokaryotes > Bacteria > Clostridia > Wukongibacter)
Genes are placed on KEGG's reference pathway by orthology. The organism may not use every step.
Only part of this genome's gene assignments is listed here.

Reactions:
  L-Methionine <=> S-Adenosyl-L-methionine. Orthophosphate + Diphosphate + S-Adenosyl-L-methionine <=> ATP + L-Methionine + H2O (R00177, EC 2.5.1.6). Catalysed by S-adenosylmethionine synthetase: metK (R9X45_03005).
  2-Dehydro-3-deoxy-D-arabino-heptonate 7-phosphate <=> 3-Dehydroquinate. 2-Dehydro-3-deoxy-D-arabino-heptonate 7-phosphate <=> 3-Dehydroquinate + Orthophosphate (R03083, EC 4.2.3.4). Catalysed by 3-dehydroquinate synthase: aroB (R9X45_04375).
  Carbamoyl phosphate <=> L-Citrulline. Carbamoyl phosphate + L-Ornithine <=> Orthophosphate + L-Citrulline (R01398, EC 2.1.3.3). Catalysed by ornithine carbamoyltransferase: argF (R9X45_20730).
  ATP + Glycerol <=> ADP + sn-Glycerol 3-phosphate (R00847, EC 2.7.1.30). Catalysed by glycerol kinase: glpK (R9X45_12545).
  Sulfate <=> Adenylyl sulfate. ATP + Sulfate <=> Diphosphate + Adenylyl sulfate (R00529, EC 2.7.7.4). Catalysed by sulfate adenylyltransferase subunit 2: cysD (R9X45_16105).
  2-(Formamido)-N1-(5'-phosphoribosyl)acetamidine <=> Aminoimidazole ribotide. ATP + 2-(Formamido)-N1-(5'-phosphoribosyl)acetamidine <=> ADP + Orthophosphate + Aminoimidazole ribotide (R04208, EC 6.3.3.1). Catalysed by phosphoribosylformylglycinamidine cyclo-ligase: purM (R9X45_03900).

This pathway is Biosynthesis of secondary metabolites - Wukongibacter sp. M2B1.
KEGG pathway wuk01110
Class: Pathway map
